Vitamin B2 metabolism in Bacillus clausii KSM-K16
Subsystem of AGORA 1.03 Bacillus clausii KSM-K16, a genome-scale metabolic model of Bacillus clausii KSM-K16. It holds 16 reactions and 16 genes.

1. 3,4-Dihydroxy-2-butanone-4-phosphate synthase (DB4PS), EC 4.1.99.12
   D-ribulose 5-phosphate(2-) => 3,4-dihydroxy-2-butanone 4-phosphate + Formate + H+  (cytosol)
   Genes: 66692.3.peg.1760

2. riboflavin synthase (RBFSa), EC 2.5.1.78, 2.5.1.9
   4-(1-D-Ribitylamino)-5-aminouracil + 3,4-dihydroxy-2-butanone 4-phosphate => 6,7-Dimethyl-8-(1-D-ribityl)lumazine + 2 H2O + phosphate  (cytosol)
   Genes: 66692.3.peg.1761

3. riboflavin synthase (RBFSb), EC 2.5.1.9
   2 6,7-Dimethyl-8-(1-D-ribityl)lumazine => 4-(1-D-Ribitylamino)-5-aminouracil + Riboflavin  (cytosol)
   Genes: 66692.3.peg.1759

4. flavin reductase (NAD) (FLVRx), EC 1.5.1.36, 1.5.1.41
   H+ + NADH + Riboflavin => NAD+ + Reduced riboflavin  (cytosol)
   Genes: g.2880.peg.2532

5. Riboflavin Kinase (RBFK), EC 2.7.1.26
   ATP + Riboflavin => ADP + FMN + H+  (cytosol)
   Genes: 66692.3.peg.2528

6. FMN Adenylyltransferase (FMNAT), EC 2.7.7.2
   ATP + FMN + H+ => FAD + Diphosphate  (cytosol)
   Genes: 66692.3.peg.2528

7. FMN reductase (FMNRx), EC 1.5.1.-, 1.5.1.36, 1.5.1.39
   FMN + H+ + NADH => Reduced FMN + NAD+  (cytosol)
   Genes: g.2880.peg.2518

8. Ferroxidase (FERO), EC 1.16.3.1
   4 Fe2+ + 4 H+ + O2 => 4 Fe3+ + 2 H2O  (cytosol)
   Genes: g.2880.peg.930

9. GTP cyclohydrolase II (GTPCII)
   GTP + 3 H2O => 2,5-Diamino-6-hydroxy-4-(5-phosphoribosylamino)-pyrimidine + Formate + 2 H+ + Diphosphate  (cytosol)
   Genes: g.2880.peg.1748

10. diaminohydroxyphosphoribosylaminopyrimidine deaminase (DHPPDA)
   2,5-Diamino-6-hydroxy-4-(5-phosphoribosylamino)-pyrimidine + H2O + H+ => 5-Amino-6-(5-phosphoribosylamino)uracil + Ammonium  (cytosol)
   Genes: (g.2880.peg.3898 and g.2880.peg.3898) or g.2880.peg.3132

11. 5-amino-6-(5-phosphoribosylamino)uracil reductase (APRAUR), EC 1.1.1.193
   5-Amino-6-(5-phosphoribosylamino)uracil + H+ + NADPH => 5-Amino-6-(5-phosphoribitylamino)uracil + NADP+  (cytosol)
   Genes: 66692.3.peg.3962

12. pyrimidine phosphatase (PMDPHT), EC 3.1.3.-, 3.1.3.104
   5-Amino-6-(5-phosphoribitylamino)uracil + H2O => 4-(1-D-Ribitylamino)-5-aminouracil + phosphate  (cytosol)
   Genes: unknown gene

13. GTP cyclohydrolase II (25drapp) (GTPCII2), EC 3.5.4.25
   GTP + 3 H2O => 2,5-Diamino-6-(ribosylamino)-4-(3H)-pyrimidinone 5-phosphate + Formate + 2 H+ + Diphosphate  (cytosol)
   Genes: 66692.3.peg.1760

14. diaminohydroxyphosphoribosylaminopryrimidine deaminase (25drapp) (DHPPDA2), EC 3.5.4.26
   2,5-Diamino-6-(ribosylamino)-4-(3H)-pyrimidinone 5-phosphate + H2O + H+ => 5-Amino-6-(5-phosphoribosylamino)uracil + Ammonium  (cytosol)
   Genes: 66692.3.peg.3962

15. GTP diphosphokinase (GTPDPK), EC 2.7.6.5
   ATP + GTP => AMP + Guanosine 3-diphosphate 5-triphosphate + H+  (cytosol)
   Genes: g.2880.peg.790 or (g.2880.peg.1910 or g.2880.peg.1800)

16. 5-Nucleotidase (dTMP) (NTD5_a), EC 3.1.3.35, 3.1.3.5, 3.1.3.89
   H2O + NMN => phosphate + N-Ribosylnicotinamide  (cytosol)
   Genes: g.2880.peg.125 or g.2880.peg.758